One subsystem of AGORA2 Bifidobacterium animalis subsp lactis B420, a genome-scale metabolic model of Bifidobacterium animalis subsp lactis B420, version 2.01: 3 reactions and 4 genes.

reaction | equation | compartment | EC | gene rule | PMID
O-Acylcarnitine acylhydrolase | H2O + O-Acylcarnitine <-> R total + L-Carnitine + H+ | cytosol | - | WP_004217686.1 | -
Acetyl Coenzyme A Carboxylase | Acetyl-CoA + ATP + Bicarbonate -> ADP + H+ + Malonyl-CoA + phosphate | cytosol | 6.4.1.2 | WP_004268954.1 | -
Palmitoyl-CoA:retinol O-acyltransferase | O2 + Palmitoyl-CoA (n-C16:0CoA) + All-trans-Retinol -> Retinyl Palmitate + CoA + H2O | cytosol | - | W7Y_RS04815 or WP_004217766.1 | -

Genes: WP_004217686.1, WP_004268954.1, W7Y_RS04815, WP_004217766.1

Subsystem: Fatty acid oxidation